Path2Models BMID000000142088: Arginine and proline metabolism
Organism: Chlamydia trachomatis L2b/LST
1 reaction and 1 gene.
The model assigns no subsystems; reactions are grouped by the KEGG pathway of their KEGG reaction, so a group may be only a fragment of its pathway. Arrows are two-way because the pipeline did not curate directions.

1. L-arginine carboxy-lyase (agmatine-forming), EC 4.1.1.19
   H(+) + L-argininium(1+) <=> CO(2) + agmatinium(2+)  (intracellular)
   Genes: MetaCyc_GJU4_394_MONOMER